Organism: Rattus norvegicus
Category: Metabolic

Summary:
A triglyceride (TG, triacylglycerol, TAG, or triacylglyceride) is an ester derived from glycerol and three fatty acids. Triglycerides are the main constituents of body fat in humans and other animals, as well as vegetable fat. They are also present in the blood to enable the bidirectional transference of adipose fat and blood glucose from the liver, and are a major component of human skin oils (Wikipedia). De novo biosynthesis of triglycerides is also known as the phosphatidic acid pathway, and it is mainly associated with the liver and adipose tissue. All membrane-localized enzymes are coloured dark green in the image. First, dihydroxyacetone phosphate (or glycerone phosphate) from glycolysis is used by the cytosolic enzyme glycerol-3-phosphate dehydrogenase [NAD(+)] to synthesize sn-glycerol 3-phosphate. Second, the mitochondrial outer membrane enzyme glycerol-3-phosphate acyltransferase esterifies an acyl-group to the sn-1 position of sn-glycerol 3-phosphate to form 1-acyl-sn-glycerol 3-phosphate (lysophosphatidic acid or LPA). The next three steps are localized to the endoplasmic reticulum membrane. The enzyme 1-acyl-sn-glycerol-3-phosphate acyltransferase converts LPA into phosphatidic acid (1,2-diacyl-sn-glycerol 3-phosphate) by esterifying an acyl-group to the sn-2 position of the glycerol backbone. Next, magnesium-dependent phosphatidate phosphatase catalyzes the conversion of phosphatidic acid into diacylglycerol. Last, the enzyme diacylglycerol O-acyltransferase synthesizes triacylglycerol from diacylglycerol and a fatty acyl-CoA.

Reactions and transport:
1. NADH + Dihydroxyacetone phosphate + Hydrogen Ion => NAD + Glycerol 3-phosphate; catalysed by Glycerol-3-phosphate dehydrogenase [NAD(+)], cytoplasmic (Gpd1l)
2. Tetradecanoyl-CoA + Glycerol 3-phosphate => Coenzyme A + LPA(14:0/0:0); catalysed by Glycerol-3-phosphate acyltransferase 2, mitochondrial (Gpat2)
3. Transport: LPA(14:0/0:0) [Mitochondrial Outer Membrane] => LPA(14:0/0:0) [Endoplasmic Reticulum Membrane]
4. LPA(14:0/0:0) + Palmitoleyl-CoA => Coenzyme A + PA(14:0/16:1(9Z)); catalysed by 1-acylglycerol-3-phosphate O-acyltransferase 1
5. Water + PA(14:0/16:1(9Z)) => DG(14:0/16:1(9Z)/0:0) + Phosphate; catalysed by Lipin 2
6. Stearoyl-CoA + DG(14:0/16:1(9Z)/0:0) => Coenzyme A + TG(14:0/16:1(9Z)/18:0); catalysed by Diacylglycerol O-acyltransferase (Dgat1)

Linked pathways:
Glycolysis via Dihydroxyacetone phosphate

Proteins:
Glycerol-3-phosphate dehydrogenase [NAD(+)] (Gpd1l, D3ZAP9); Glycerol-3-phosphate acyltransferase 2, mitochondrial (Gpat2, D3ZI76); 1-acylglycerol-3-phosphate O-acyltransferase 1; Lipin 2; Diacylglycerol O-acyltransferase 1 (Dgat1, Q9ERM3)

Metabolites:
Coenzyme A; DG(14:0/16:1(9Z)/0:0); Dihydroxyacetone phosphate; Glycerol 3-phosphate; Hydrogen Ion; LPA(14:0/0:0); NAD; NADH; PA(14:0/16:1(9Z)); Palmitoleyl-CoA; Phosphate; Stearoyl-CoA; TG(14:0/16:1(9Z)/18:0); Tetradecanoyl-CoA; Water

Pathway: De Novo Triacylglycerol Biosynthesis TG(14:0/16:1(9Z)/18:0) (SMP0088026, PW089045)